# Cardiolipin Biosynthesis CL(i-14:0/i-17:0/a-13:0/i-21:0)[rac] (PW549892)

Organism: Mus musculus
Category: Metabolic
Propagated by homology from PW477042

## Description
Cardiolipin (CL) is an important component of the inner mitochondrial membrane where it constitutes about 20% of the total lipid composition. It is essential for the optimal function of numerous enzymes that are involved in mitochondrial energy metabolism (Wikipedia). Cardiolipin biosynthesis occurs mainly in the mitochondria, but there also exists an alternative synthesis route for CDP-diacylglycerol that takes place in the endoplasmic reticulum. This second route may supplement this pathway. All membrane-localized enzymes are coloured dark green in the image. First, dihydroxyacetone phosphate (or glycerone phosphate) from glycolysis is used by the cytosolic enzyme glycerol-3-phosphate dehydrogenase [NAD(+)] to synthesize sn-glycerol 3-phosphate. Second, the mitochondrial outer membrane enzyme glycerol-3-phosphate acyltransferase esterifies an acyl-group to the sn-1 position of sn-glycerol 3-phosphate to form 1-acyl-sn-glycerol 3-phosphate (lysophosphatidic acid or LPA). Third, the enzyme 1-acyl-sn-glycerol-3-phosphate acyltransferase converts LPA into phosphatidic acid (PA or 1,2-diacyl-sn-glycerol 3-phosphate) by esterifying an acyl-group to the sn-2 position of the glycerol backbone. PA is then transferred to the inner mitochondrial membrane to continue cardiolipin synthesis. Fourth, magnesium-dependent phosphatidate cytidylyltransferase catalyzes the conversion of PA into CDP-diacylglycerol. Fifth, CDP-diacylglycerol--glycerol-3-phosphate 3-phosphatidyltransferase synthesizes phosphatidylglycerophosphate (PGP). Sixth, phosphatidylglycerophosphatase and protein-tyrosine phosphatase dephosphorylates PGP to form phosphatidylglycerol (PG). Last, cardiolipin synthase catalyzes the synthesis of cardiolipin by transferring a phosphatidyl group from a second CDP-diacylglycerol to PG. It requires a divalent metal cation cofactor.

## Reactions among these elements
1. Dihydroxyacetone phosphate + NADH => Glycerol 3-phosphate + NAD; enzyme: Glycerol-3-phosphate dehydrogenase [NAD(+)], cytoplasmic (Gpd1)
2. Isotetradecanoyl-CoA + Glycerol 3-phosphate => Coenzyme A + LysoPA(i-14:0/0:0); enzyme: Glycerol-3-phosphate acyltransferase
3. LysoPA(i-14:0/0:0) + Isoheptadecanoyl-CoA => PA(i-14:0/i-17:0) + Coenzyme A; enzyme: 1-Acyl-sn-glycerol-3-phosphate acyltransferase epsilon
4. Cytidine triphosphate + PA(i-14:0/i-17:0) => Pyrophosphate + CDP-DG(i-14:0/i-17:0); enzyme: Phosphatidate cytidylyltransferase 2
5. CDP-DG(i-14:0/i-17:0) + Glycerol 3-phosphate => PGP(i-14:0/i-17:0) + Cytidine monophosphate; enzyme: CDP-diacylglycerol--glycerol-3-phosphate 3-phosphatidyltransferase, mitochondrial

## Proteins
Glycerol-3-phosphate dehydrogenase [NAD(+)], cytoplasmic (Gpd1, P13707); Glycerol-3-phosphate dehydrogenase [NAD(+)], cytoplasmic (Gpd1, Q5DTS5); 1-Acyl-sn-glycerol-3-phosphate acyltransferase epsilon (Agpat5, Q9D1E8); 1-acyl-sn-glycerol-3-phosphate acyltransferase epsilon (Agpat5, Q8CGN6); Phosphatidate cytidylyltransferase 2 (Cds2, Q99L43); Phosphatidate cytidylyltransferase 2 (Cds2, Q6NSU1); CDP-diacylglycerol--glycerol-3-phosphate 3-phosphatidyltransferase, mitochondrial (Pgs1, Q8BHF7); CDP-diacylglycerol--glycerol-3-phosphate 3-phosphatidyltransferase, mitochondrial (Pgs1, Q8R4R7); Phosphatidylglycerophosphatase and protein-tyrosine phosphatase 1 (Ptpmt1, Q66GT5); Phosphatidylglycerophosphatase and protein-tyrosine phosphatase 1 (Ptpmt1, Q9D622); Glycerol-3-phosphate acyltransferase; Cardiolipin synthase

## Genes in the diagram
Gpam, Crls1

## Metabolites
CDP-DG(a-13:0/i-21:0); CDP-DG(i-14:0/i-17:0); Coenzyme A; Cytidine monophosphate; Cytidine triphosphate; Dihydroxyacetone phosphate; Glycerol 3-phosphate; Hydrogen Ion; Isoheptadecanoyl-CoA; Isotetradecanoyl-CoA; LysoPA(i-14:0/0:0); NAD; NADH; PA(i-14:0/i-17:0); PG(16:0/16:0); PGP(i-14:0/i-17:0); Phosphate; Pyrophosphate; Water